Lactobacillus saerimneri DSM 16049 (Tjmoutinho/Lactobacillus): Glycine, serine and threonine metabolism
Organism: Ligilactobacillus saerimneri DSM 16049
14 reactions and 15 genes.
The model file names no subsystems; reactions are grouped by the subsystem or pathway that their identifiers have in BiGG, VMH, KEGG or MetaCyc, so a group may be only a fragment of its pathway.

reaction | equation | compartment | EC | gene rule | PMID
rxn00337_c: ATP:L-aspartate 4-phosphotransferase | ATP + L-Aspartate ⇌ ADP + 4-Phospho-L-aspartate | cytosol | 2.7.2.4 | 1122153_._4_._peg_._491 | -
rxn01643_c: L-Aspartate-4-semialdehyde:NADP+ oxidoreductase (phosphorylating) | NADPH + H+ + 4-Phospho-L-aspartate → NADP + Phosphate + L-Aspartate4-semialdehyde | cytosol | 1.2.1.11 | 1122153_._4_._peg_._1091 or 1122153_._4_._peg_._1091 | -
rxn01301_c: L-Homoserine:NAD+ oxidoreductase | NAD + L-Homoserine ⇌ NADH + H+ + L-Aspartate4-semialdehyde | cytosol | 1.1.1.3 | 1122153_._4_._peg_._268 or 1122153_._4_._peg_._268 | -
rxn01302_c: L-Homoserine:NADP+ oxidoreductase | NADP + L-Homoserine ⇌ NADPH + H+ + L-Aspartate4-semialdehyde | cytosol | 1.1.1.3 | 1122153_._4_._peg_._268 or 1122153_._4_._peg_._268 | -
rxn01102_c: ATP:(R)-glycerate 3-phosphotransferase | ATP + Glycerate ⇌ ADP + H+ + 3-Phosphoglycerate | cytosol | 2.7.1.31 | 1122153_._4_._peg_._1626 or 1122153_._4_._peg_._1285 | -
rxn00692_c: 5,10-Methylenetetrahydrofolate:glycine hydroxymethyltransferase | H2O + Glycine + 5-10-Methylenetetrahydrofolate ⇌ L-Serine + Tetrahydrofolate | cytosol | 2.1.2.1 | 1122153_._4_._peg_._1441 | -
rxn00165_c: L-serine ammonia-lyase | L-Serine → NH3 + Pyruvate | cytosol | 4.2.1.13, 4.3.1.17, 4.3.1.19 | 1122153_._4_._peg_._1226 and 1122153_._4_._peg_._1227 | -
rxn01300_c: ATP:L-homoserine O-phosphotransferase | ATP + L-Homoserine ⇌ ADP + H+ + O-Phospho-L-homoserine | cytosol | 2.7.1.39 | 1122153_._4_._peg_._269 | -
rxn01069_c: O-phospho-L-homoserine phosphate-lyase (adding water;L-threonine-forming) | H2O + O-Phospho-L-homoserine → Phosphate + L-Threonine | cytosol | 4.2.3.1, 4.2.99.2 | 1122153_._4_._peg_._267 | -
rxn00404_c: L-Arginine:glycine amidinotransferase | Glycine + L-Arginine ⇌ Ornithine + Glycocyamine | cytosol | 2.1.4.1 | 1122153_._4_._peg_._292 or 1122153_._4_._peg_._327 or 1122153_._4_._peg_._399 | -
rxn12191_c: rxn12191 | NADP + Choline ⇌ NADPH + H+ + Betaine aldehyde | cytosol | 1.1.1.-, 1.1.1.1 | 1122153_._4_._peg_._274 or 1122153_._4_._peg_._374 | -
rxn10770_c: choline dehydrogenase | NAD + Choline ⇌ NADH + H+ + Betaine aldehyde | cytosol | 1.1.1.1 | 1122153_._4_._peg_._274 or 1122153_._4_._peg_._374 | -
rxn02667_c: (R)-1-Aminopropan-2-ol:NAD+ oxidoreductase | NAD + 1-Aminopropan-2-ol → NADH + H+ + Aminoacetone | cytosol | 1.1.1.75 | - | -
rxn01833_c: Aminoacetone:oxygen oxidoreductase(deaminating)(flavin-containing) | H2O + O2 + Aminoacetone → NH3 + H2O2 + 2-Oxopropanal | cytosol | 1.4.3.21, 1.4.3.4 | - | -

Genes: 1122153_._4_._peg_._1226, 1122153_._4_._peg_._1227, 1122153_._4_._peg_._491, 1122153_._4_._peg_._1626, 1122153_._4_._peg_._1285, 1122153_._4_._peg_._1441, 1122153_._4_._peg_._268, 1122153_._4_._peg_._1091, 1122153_._4_._peg_._269, 1122153_._4_._peg_._292, 1122153_._4_._peg_._327, 1122153_._4_._peg_._399, 1122153_._4_._peg_._274, 1122153_._4_._peg_._374, 1122153_._4_._peg_._267